One subsystem of GCA_003697165.2 (dienerlab/2026_strain_course), a genome-scale metabolic model of an organism or community that the file does not name: 9 reactions and 3 genes.

1. L-Aspartate:2-oxoglutarate aminotransferase, EC 2.6.1.1, 2.6.1.57, 2.6.1.27
   2-Oxoglutarate + L-Aspartate <-> L-Glutamate + Oxaloacetate  (cytosol)
   Genes: CP033092_2_2931 or CP033092_2_4223 or CP033092_2_4529

2. L-Tryptophan:2-oxoglutarate aminotransferase, EC 2.6.1.1, 2.6.1.57, 2.6.1.27
   2-Oxoglutarate + L-Tryptophan <-> L-Glutamate + Indolepyruvate  (cytosol)
   Genes: CP033092_2_2931 or CP033092_2_4223 or CP033092_2_4529

3. L-Phenylalanine:2-oxoglutarate aminotransferase, EC 2.6.1.1, 2.6.1.57, 2.6.1.27
   2-Oxoglutarate + L-Phenylalanine <-> L-Glutamate + Phenylpyruvate  (cytosol)
   Genes: CP033092_2_2931 or CP033092_2_4223 or CP033092_2_4529

4. L-Tyrosine:2-oxoglutarate aminotransferase, EC 2.6.1.1, 2.6.1.57, 2.6.1.27
   2-Oxoglutarate + L-Tyrosine <-> L-Glutamate + p-hydroxyphenylpyruvate  (cytosol)
   Genes: CP033092_2_2931 or CP033092_2_4223 or CP033092_2_4529

5. L-Cysteine:2-oxoglutarate aminotransferase, EC 2.6.1.1, 2.6.1.57, 2.6.1.27
   2-Oxoglutarate + L-Cysteine <-> L-Glutamate + Mercaptopyruvate  (cytosol)
   Genes: CP033092_2_2931 or CP033092_2_4223 or CP033092_2_4529

6. L-Cysteate:2-oxoglutarate aminotransferase, EC 2.6.1.1, 2.6.1.57, 2.6.1.27
   2-Oxoglutarate + L-Cysteate <-> L-Glutamate + 3-Sulfopyruvate  (cytosol)
   Genes: CP033092_2_2931 or CP033092_2_4223 or CP033092_2_4529

7. 3-Sulfino-L-alanine:2-oxoglutarate aminotransferase, EC 2.6.1.1, 2.6.1.57, 2.6.1.27
   2-Oxoglutarate + 3-Sulfinoalanine <-> L-Glutamate + 3-Sulfinopyruvate  (cytosol)
   Genes: CP033092_2_2931 or CP033092_2_4223 or CP033092_2_4529

8. 5-Hydroxy-L-tryptophan:2-oxoglutarate aminotransferase, EC 2.6.1.1, 2.6.1.57, 2.6.1.27
   2-Oxoglutarate + 5-Hydroxy-L-tryptophan <-> L-Glutamate + 5-Hydroxyindolepyruvate  (cytosol)
   Genes: CP033092_2_2931 or CP033092_2_4223 or CP033092_2_4529

9. L-erythro-4-Hydroxyglutamate:2-oxoglutarate aminotransferase, EC 2.6.1.1, 2.6.1.57, 2.6.1.27
   2-Oxoglutarate + (2S,4R)-2-amino-4-hydroxypentanedioate <-> L-Glutamate + (2R)-2-hydroxy-4-oxopentanedioate  (cytosol)
   Genes: CP033092_2_2931 or CP033092_2_4223 or CP033092_2_4529

Subsystem: indole-3-acetate biosynthesis VI (bacteria)